Pathway: Sulfur cycle - Rothia mucilaginosa
KEGG pathway rmu01320
Organism: Rothia mucilaginosa (Prokaryotes > Bacteria > Actinomycetota > Rothia)
Derived from the reference map by orthology, which does not show that the pathway is active here.
Class: Pathway map

## Reactions
  Hydrogen sulfide => L-Cysteine. O-Acetyl-L-serine + Hydrogen sulfide <=> L-Cysteine + Acetate (R00897, EC 2.5.1.47). Catalysed by cysteine synthase: RMDY18_07950.

## Modules complete in this genome
  Cysteine biosynthesis, serine => cysteine (M00021)
